KBase model GCF_000270205.1: Exchange and demand reactions
Organism: Candidatus Arthromitus sp. SFB-mouse-Japan
73 reactions.

Boundary reactions, extracellular space, leaves the system: CELB; Gly-Gln; CO2; Vitamin B12r; Gly-Tyr; Gly-Phe; ala-L-asp-L; Thyminose; Gly-Cys; Thiamin; ala-L-glu-L; Gly-Leu; D-Methionine; Salicin; Ferrichrome; Sorbitol; Dulcose; Cytosine; D-Mannose; Hg2+; gly-glu-L; D-Mannitol; Sucrose; met-L-ala-L; Maltose; gly-asn-L; HYXN; L-methionine R-oxide; Ala-His; Uracil; Ursin; Gly-Met; Cys-Gly; ala-L-Thr-L; BIOT; D-Ribose; Ala-Gln; Cd2+; Cbl; L-alanylglycine; Ala-Leu; chromate; L-Methionine S-oxide; gly-pro-L; GLUM; gly-asp-L; L-Arabinose; Pb; N-Acetyl-D-glucosamine; TRHL; L-Methionine; Vitamin B12; D-Fructose; Allantoin.
Boundary reactions, extracellular space, both ways: Fe2+; Co2+; Zn2+; Mg; Cl-; Mn2+; fe3; D-Glucose; NH3; Na+; Phosphate; Ca2+; K+; O2; H+; H2O; Cu2+; Sulfate.
Boundary reactions, cytosol, leaves the system: Biomass.